Riboflavin metabolism - Chlamydia trachomatis A/7249
KEGG pathway ctrz00740
Organism: Chlamydia trachomatis A/7249 (Prokaryotes > Bacteria > Chlamydiota > Chlamydia)
Genes are placed on KEGG's reference pathway by orthology. The organism may not use every step.
Class: Metabolism > Metabolism of cofactors and vitamins

Riboflavin biosynthesis, plants and bacteria, GTP => riboflavin/FMN/FAD (module M00125, partly present)
(1) GTP => 2,5-Diamino-6-(5-phospho-D-ribosylamino)pyrimidin-4(3H)-one. GTP + 4 H2O <=> Formate + 2,5-Diamino-6-(5-phospho-D-ribosylamino)pyrimidin-4(3H)-one + 2 Orthophosphate (R00425, EC 3.5.4.25). Catalysed by 3,4-dihydroxy 2-butanone 4-phosphate synthase / GTP cyclohydrolase II: A7249_00783.
(2) 2,5-Diamino-6-(5-phospho-D-ribosylamino)pyrimidin-4(3H)-one => 5-Amino-6-(5'-phosphoribosylamino)uracil. 2,5-Diamino-6-(5-phospho-D-ribosylamino)pyrimidin-4(3H)-one + H2O <=> 5-Amino-6-(5'-phosphoribosylamino)uracil + Ammonia (R03459, EC 3.5.4.26). Catalysed by diaminohydroxyphosphoribosylaminopyrimidine deaminase / 5-amino-6-(5-phosphoribosylamino)uracil reductase: A7249_00782.
(3) 5-Amino-6-(5'-phosphoribosylamino)uracil => 5-Amino-6-(5'-phospho-D-ribitylamino)uracil. 5-Amino-6-(5'-phospho-D-ribitylamino)uracil + NADP+ <=> 5-Amino-6-(5'-phosphoribosylamino)uracil + NADPH + H+ (R03458, EC 1.1.1.193). Catalysed by diaminohydroxyphosphoribosylaminopyrimidine deaminase / 5-amino-6-(5-phosphoribosylamino)uracil reductase: A7249_00782.
(4) 5-Amino-6-(5'-phospho-D-ribitylamino)uracil => 5-Amino-6-(1-D-ribitylamino)uracil. Reaction R07280. No gene is listed for this step.
(5) New starting compound: D-Ribulose 5-phosphate => L-3,4-Dihydroxybutan-2-one 4-phosphate. D-Ribulose 5-phosphate <=> L-3,4-Dihydroxybutan-2-one 4-phosphate + Formate (R07281, EC 4.1.99.12). Catalysed by 3,4-dihydroxy 2-butanone 4-phosphate synthase / GTP cyclohydrolase II: A7249_00783.
(6) 5-Amino-6-(1-D-ribitylamino)uracil + L-3,4-Dihydroxybutan-2-one 4-phosphate => 6,7-Dimethyl-8-(D-ribityl)lumazine. 5-Amino-6-(1-D-ribitylamino)uracil + L-3,4-Dihydroxybutan-2-one 4-phosphate <=> 6,7-Dimethyl-8-(D-ribityl)lumazine + 2 H2O + Orthophosphate (R04457, EC 2.5.1.78). Catalysed by 6,7-dimethyl-8-ribityllumazine synthase: A7249_00784.
(7) 6,7-Dimethyl-8-(D-ribityl)lumazine => Riboflavin. 2 6,7-Dimethyl-8-(D-ribityl)lumazine <=> Riboflavin + 5-Amino-6-(1-D-ribitylamino)uracil (R00066, EC 2.5.1.9). Catalysed by riboflavin synthase: A7249_00432.
(8) Riboflavin => FMN. ATP + Riboflavin <=> ADP + FMN (R00549, EC 2.7.1.26). Catalysed by riboflavin kinase / FMN adenylyltransferase: A7249_00095.
(9) FMN => FAD. ATP + FMN <=> Diphosphate + FAD (R00161, EC 2.7.7.2). Catalysed by riboflavin kinase / FMN adenylyltransferase: A7249_00095.

Further reactions
- Dimethylallyl phosphate + Reduced FMN => Prenylated FMNH2. Dimethylallyl phosphate + Reduced FMN <=> Prenylated FMNH2 + Orthophosphate (R11225, EC 2.5.1.129). Catalysed by flavin prenyltransferase: A7249_00234.
